Reactions with no subsystem in Komagataella phaffii GS115 (part 55 of 115)
Subsystem of modelPP_PH20 (edkerk/pcSecYeastSpecies), a genome-scale metabolic model of Komagataella phaffii GS115. It holds 18090 reactions and 849 genes.

11115. PAS_chr1-4_0017_Post_translation_PSTA_sec_SEC61SEC63C_complex
   PAS_chr1-4_0017_translocate_2 -> PAS_chr1-4_0017_translocate_3  (cytoplasm)

11116. PAS_chr1-4_0017_OG_EROG_Pmt2p_Pmt5p_Pmt1p_Pmt6p_Pmt4p_complex ER O-glycosylation
   2 Dolichyl phosphate D-mannose + PAS_chr1-4_0017 -> 2 Dolichyl phosphate + PAS_chr1-4_0017_OG_M1  (endoplasmic reticulum)

11117. PAS_chr1-4_0042 folding into c
   PAS_chr1-4_0042_peptide -> PAS_chr1-4_0042_folding  (cytoplasm)

11118. PAS_chr1-4_0042 Misfolding
   PAS_chr1-4_0042_folding -> PAS_chr1-4_0042_misfolding  (cytoplasm)

11119. PAS_chr1-4_0042 Misfolding
   PAS_chr1-4_0042_misfolding -> PAS_chr1-4_0042_subunit  (cytoplasm)

11120. r_PAS_chr1-4_0042_subunit_degradation
   387 H2O + 387 ATP + PAS_chr1-4_0042_subunit -> 387 H+ + 387 Phosphate + 15 L-Glutamine + 21 L-Glutamate + 387 ADP + 3 L-Methionine + 18 L-Serine + 11 L-Alanine + 20 L-Aspartate + 18 Glycine + 19 L-Asparagine + 9 L-Arginine + 9 L-Tryptophan + 14 L-Phenylalanine + 19 L-Lysine + 8 L-Tyrosine + 18 L-Threonine + 2 L-Cysteine + 21 L-Leucine + 7 L-Histidine + 28 L-Valine + 16 L-Proline + 23 L-Isoleucine  (cytoplasm)

11121. PAS_chr1-4_0047 folding into c
   PAS_chr1-4_0047_peptide -> PAS_chr1-4_0047_folding  (cytoplasm)

11122. PAS_chr1-4_0047 Misfolding
   PAS_chr1-4_0047_folding -> PAS_chr1-4_0047_misfolding  (cytoplasm)

11123. PAS_chr1-4_0047 Misfolding
   PAS_chr1-4_0047_misfolding -> PAS_chr1-4_0047_subunit  (cytoplasm)

11124. r_PAS_chr1-4_0047_subunit_degradation
   1223 H2O + 1223 ATP + PAS_chr1-4_0047_subunit -> 1223 H+ + 1223 Phosphate + 36 L-Glutamine + 55 L-Glutamate + 1223 ADP + 20 L-Methionine + 91 L-Serine + 69 L-Alanine + 53 L-Aspartate + 72 Glycine + 43 L-Asparagine + 59 L-Arginine + 10 L-Tryptophan + 40 L-Phenylalanine + 44 L-Lysine + 22 L-Tyrosine + 48 L-Threonine + 16 L-Cysteine + 74 L-Leucine + 18 L-Histidine + 61 L-Valine + 35 L-Proline + 76 L-Isoleucine  (cytoplasm)

11125. PAS_chr1-4_0049 folding into c
   PAS_chr1-4_0049_peptide -> PAS_chr1-4_0049_folding  (cytoplasm)

11126. PAS_chr1-4_0049 Misfolding
   PAS_chr1-4_0049_folding -> PAS_chr1-4_0049_misfolding  (cytoplasm)

11127. PAS_chr1-4_0049 Misfolding
   PAS_chr1-4_0049_misfolding -> PAS_chr1-4_0049_subunit  (cytoplasm)

11128. r_PAS_chr1-4_0049_subunit_degradation
   470 H2O + 470 ATP + PAS_chr1-4_0049_subunit -> 470 H+ + 470 Phosphate + 9 L-Glutamine + 19 L-Glutamate + 470 ADP + 2 L-Methionine + 40 L-Serine + 30 L-Alanine + 22 L-Aspartate + 27 Glycine + 22 L-Asparagine + 9 L-Arginine + 2 L-Tryptophan + 21 L-Phenylalanine + 24 L-Lysine + 8 L-Tyrosine + 15 L-Threonine + 36 L-Leucine + 4 L-Histidine + 28 L-Valine + 18 L-Proline + 27 L-Isoleucine  (cytoplasm)

11129. PAS_chr1-4_0050_Post_translation_PSTA_sec_RAC_complex
   PAS_chr1-4_0050_peptide -> PAS_chr1-4_0050_translocate_1  (cytoplasm)

11130. PAS_chr1-4_0050_Post_translation_PSTA_sec_Ssa1_Ydj1_Snl1_complex
   H2O + ATP + PAS_chr1-4_0050_translocate_1 -> H+ + Phosphate + ADP + PAS_chr1-4_0050_translocate_2  (cytoplasm)

11131. PAS_chr1-4_0050_Post_translation_PSTA_sec_SEC61SEC63C_complex
   PAS_chr1-4_0050_translocate_2 -> PAS_chr1-4_0050_translocate_3  (cytoplasm)

11132. PAS_chr1-4_0064_Post_translation_PSTB_sec_Sgt2_Get4_Get5_complex
   PAS_chr1-4_0064_peptide -> PAS_chr1-4_0064_translocate_1  (cytoplasm)

11133. PAS_chr1-4_0064_Post_translation_PSTB_sec_Get3_complex
   H2O + ATP + PAS_chr1-4_0064_translocate_1 -> H+ + Phosphate + ADP + PAS_chr1-4_0064_translocate_2  (cytoplasm)

11134. PAS_chr1-4_0074 folding into c
   PAS_chr1-4_0074_peptide -> PAS_chr1-4_0074_folding  (cytoplasm)

11135. PAS_chr1-4_0074 Misfolding
   PAS_chr1-4_0074_folding -> PAS_chr1-4_0074_misfolding  (cytoplasm)

11136. PAS_chr1-4_0074 Misfolding
   PAS_chr1-4_0074_misfolding -> PAS_chr1-4_0074_subunit  (cytoplasm)

11137. r_PAS_chr1-4_0074_subunit_degradation
   980 H2O + 980 ATP + PAS_chr1-4_0074_subunit -> 980 H+ + 980 Phosphate + 28 L-Glutamine + 50 L-Glutamate + 980 ADP + 10 L-Methionine + 66 L-Serine + 43 L-Alanine + 51 L-Aspartate + 39 Glycine + 52 L-Asparagine + 38 L-Arginine + 8 L-Tryptophan + 41 L-Phenylalanine + 45 L-Lysine + 25 L-Tyrosine + 54 L-Threonine + 12 L-Cysteine + 77 L-Leucine + 13 L-Histidine + 32 L-Valine + 29 L-Proline + 42 L-Isoleucine  (cytoplasm)

11138. PAS_chr1-4_0075 folding into c
   PAS_chr1-4_0075_peptide -> PAS_chr1-4_0075_folding  (cytoplasm)

11139. PAS_chr1-4_0075 Misfolding
   PAS_chr1-4_0075_folding -> PAS_chr1-4_0075_misfolding  (cytoplasm)

11140. PAS_chr1-4_0075 Misfolding
   PAS_chr1-4_0075_misfolding -> PAS_chr1-4_0075_subunit  (cytoplasm)

11141. r_PAS_chr1-4_0075_subunit_degradation
   538 H2O + 538 ATP + PAS_chr1-4_0075_subunit -> 538 H+ + 538 Phosphate + 12 L-Glutamine + 24 L-Glutamate + 538 ADP + 10 L-Methionine + 23 L-Serine + 22 L-Alanine + 26 L-Aspartate + 41 Glycine + 15 L-Asparagine + 15 L-Arginine + 9 L-Tryptophan + 23 L-Phenylalanine + 27 L-Lysine + 14 L-Tyrosine + 22 L-Threonine + 5 L-Cysteine + 38 L-Leucine + 10 L-Histidine + 29 L-Valine + 27 L-Proline + 23 L-Isoleucine  (cytoplasm)

11142. PAS_chr1-4_0080_Post_translation_PSTA_sec_RAC_complex
   PAS_chr1-4_0080_peptide -> PAS_chr1-4_0080_translocate_1  (cytoplasm)

11143. PAS_chr1-4_0080_Post_translation_PSTA_sec_Ssa1_Ydj1_Snl1_complex
   H2O + ATP + PAS_chr1-4_0080_translocate_1 -> H+ + Phosphate + ADP + PAS_chr1-4_0080_translocate_2  (cytoplasm)

11144. PAS_chr1-4_0080_Post_translation_PSTA_sec_SEC61SEC63C_complex
   PAS_chr1-4_0080_translocate_2 -> PAS_chr1-4_0080_translocate_3  (cytoplasm)

11145. PAS_chr1-4_0082 folding into c
   PAS_chr1-4_0082_peptide -> PAS_chr1-4_0082_folding  (cytoplasm)

11146. PAS_chr1-4_0082 Misfolding
   PAS_chr1-4_0082_folding -> PAS_chr1-4_0082_misfolding  (cytoplasm)

11147. PAS_chr1-4_0082 Misfolding
   PAS_chr1-4_0082_misfolding -> PAS_chr1-4_0082_subunit  (cytoplasm)

11148. r_PAS_chr1-4_0082_subunit_degradation
   647 H2O + 647 ATP + PAS_chr1-4_0082_subunit -> 647 H+ + 647 Phosphate + 26 L-Glutamine + 31 L-Glutamate + 647 ADP + 4 L-Methionine + 43 L-Serine + 26 L-Alanine + 44 L-Aspartate + 39 Glycine + 21 L-Asparagine + 26 L-Arginine + 16 L-Tryptophan + 24 L-Phenylalanine + 39 L-Lysine + 20 L-Tyrosine + 13 L-Threonine + 6 L-Cysteine + 32 L-Leucine + 12 L-Histidine + 36 L-Valine + 10 L-Proline + 31 L-Isoleucine  (cytoplasm)

11149. PAS_chr1-4_0083 folding into c
   PAS_chr1-4_0083_peptide -> PAS_chr1-4_0083_folding  (cytoplasm)

11150. PAS_chr1-4_0083 Misfolding
   PAS_chr1-4_0083_folding -> PAS_chr1-4_0083_misfolding  (cytoplasm)

11151. PAS_chr1-4_0083 Misfolding
   PAS_chr1-4_0083_misfolding -> PAS_chr1-4_0083_subunit  (cytoplasm)

11152. r_PAS_chr1-4_0083_subunit_degradation
   600 H2O + 600 ATP + PAS_chr1-4_0083_subunit -> 600 H+ + 600 Phosphate + 19 L-Glutamine + 30 L-Glutamate + 600 ADP + 14 L-Methionine + 35 L-Serine + 28 L-Alanine + 29 L-Aspartate + 32 Glycine + 23 L-Asparagine + 23 L-Arginine + 8 L-Tryptophan + 12 L-Phenylalanine + 28 L-Lysine + 19 L-Tyrosine + 19 L-Threonine + 6 L-Cysteine + 51 L-Leucine + 11 L-Histidine + 26 L-Valine + 20 L-Proline + 30 L-Isoleucine  (cytoplasm)

11153. PAS_chr1-4_0090_Post_translation_PSTA_sec_RAC_complex
   PAS_chr1-4_0090_peptide -> PAS_chr1-4_0090_translocate_1  (cytoplasm)

11154. PAS_chr1-4_0090_Post_translation_PSTA_sec_Ssa1_Ydj1_Snl1_complex
   H2O + ATP + PAS_chr1-4_0090_translocate_1 -> H+ + Phosphate + ADP + PAS_chr1-4_0090_translocate_2  (cytoplasm)

11155. PAS_chr1-4_0090_Post_translation_PSTA_sec_SEC61SEC63C_complex
   PAS_chr1-4_0090_translocate_2 -> PAS_chr1-4_0090_translocate_3  (cytoplasm)

11156. PAS_chr1-4_0090_OG_EROG_Pmt2p_Pmt5p_Pmt1p_Pmt6p_Pmt4p_complex ER O-glycosylation
   2 Dolichyl phosphate D-mannose + PAS_chr1-4_0090 -> 2 Dolichyl phosphate + PAS_chr1-4_0090_OG_M1  (endoplasmic reticulum)

11157. PAS_chr1-4_0093_Post_translation_PSTA_sec_RAC_complex
   PAS_chr1-4_0093_peptide -> PAS_chr1-4_0093_translocate_1  (cytoplasm)

11158. PAS_chr1-4_0093_Post_translation_PSTA_sec_Ssa1_Ydj1_Snl1_complex
   H2O + ATP + PAS_chr1-4_0093_translocate_1 -> H+ + Phosphate + ADP + PAS_chr1-4_0093_translocate_2  (cytoplasm)

11159. PAS_chr1-4_0093_Post_translation_PSTA_sec_SEC61SEC63C_complex
   PAS_chr1-4_0093_translocate_2 -> PAS_chr1-4_0093_translocate_3  (cytoplasm)

11160. PAS_chr1-4_0095 folding into c
   PAS_chr1-4_0095_peptide -> PAS_chr1-4_0095_folding  (cytoplasm)

11161. PAS_chr1-4_0095 Misfolding
   PAS_chr1-4_0095_folding -> PAS_chr1-4_0095_misfolding  (cytoplasm)

11162. PAS_chr1-4_0095 Misfolding
   PAS_chr1-4_0095_misfolding -> PAS_chr1-4_0095_subunit  (cytoplasm)

11163. r_PAS_chr1-4_0095_subunit_degradation
   721 H2O + 721 ATP + PAS_chr1-4_0095_subunit -> 721 H+ + 721 Phosphate + 20 L-Glutamine + 56 L-Glutamate + 721 ADP + 11 L-Methionine + 32 L-Serine + 39 L-Alanine + 31 L-Aspartate + 31 Glycine + 16 L-Asparagine + 34 L-Arginine + L-Tryptophan + 31 L-Phenylalanine + 47 L-Lysine + 16 L-Tyrosine + 35 L-Threonine + 2 L-Cysteine + 56 L-Leucine + 9 L-Histidine + 35 L-Valine + 24 L-Proline + 30 L-Isoleucine  (cytoplasm)

11164. PAS_chr1-4_0110 folding into c
   PAS_chr1-4_0110_peptide -> PAS_chr1-4_0110_folding  (cytoplasm)

11165. PAS_chr1-4_0110 Misfolding
   PAS_chr1-4_0110_folding -> PAS_chr1-4_0110_misfolding  (cytoplasm)

11166. PAS_chr1-4_0110 Misfolding
   PAS_chr1-4_0110_misfolding -> PAS_chr1-4_0110_subunit  (cytoplasm)

11167. r_PAS_chr1-4_0110_subunit_degradation
   120 H2O + 120 ATP + PAS_chr1-4_0110_subunit -> 120 H+ + 120 Phosphate + 4 L-Glutamine + 4 L-Glutamate + 120 ADP + 4 L-Methionine + 3 L-Serine + 4 L-Alanine + 7 L-Aspartate + 2 Glycine + 3 L-Asparagine + 5 L-Arginine + 2 L-Tryptophan + 3 L-Phenylalanine + 9 L-Lysine + 3 L-Tyrosine + 10 L-Threonine + L-Cysteine + 12 L-Leucine + 5 L-Histidine + 2 L-Valine + 4 L-Proline + 7 L-Isoleucine  (cytoplasm)

11168. PAS_chr1-4_0139 folding into c
   PAS_chr1-4_0139_peptide -> PAS_chr1-4_0139_folding  (cytoplasm)

11169. PAS_chr1-4_0139 Misfolding
   PAS_chr1-4_0139_folding -> PAS_chr1-4_0139_misfolding  (cytoplasm)

11170. PAS_chr1-4_0139 Misfolding
   PAS_chr1-4_0139_misfolding -> PAS_chr1-4_0139_subunit  (cytoplasm)

11171. r_PAS_chr1-4_0139_subunit_degradation
   522 H2O + 522 ATP + PAS_chr1-4_0139_subunit -> 522 H+ + 522 Phosphate + 10 L-Glutamine + 25 L-Glutamate + 522 ADP + 5 L-Methionine + 32 L-Serine + 24 L-Alanine + 30 L-Aspartate + 32 Glycine + 15 L-Asparagine + 18 L-Arginine + 5 L-Tryptophan + 20 L-Phenylalanine + 23 L-Lysine + 10 L-Tyrosine + 21 L-Threonine + 3 L-Cysteine + 38 L-Leucine + 11 L-Histidine + 28 L-Valine + 22 L-Proline + 31 L-Isoleucine  (cytoplasm)

11172. PAS_chr1-4_0141 folding into c
   PAS_chr1-4_0141_peptide -> PAS_chr1-4_0141_folding  (cytoplasm)

11173. PAS_chr1-4_0141 Misfolding
   PAS_chr1-4_0141_folding -> PAS_chr1-4_0141_misfolding  (cytoplasm)

11174. PAS_chr1-4_0141 Misfolding
   PAS_chr1-4_0141_misfolding -> PAS_chr1-4_0141_subunit  (cytoplasm)

11175. r_PAS_chr1-4_0141_subunit_degradation
   724 H2O + 724 ATP + PAS_chr1-4_0141_subunit -> 724 H+ + 724 Phosphate + 22 L-Glutamine + 21 L-Glutamate + 724 ADP + 12 L-Methionine + 45 L-Serine + 38 L-Alanine + 36 L-Aspartate + 36 Glycine + 23 L-Asparagine + 14 L-Arginine + 9 L-Tryptophan + 26 L-Phenylalanine + 39 L-Lysine + 17 L-Tyrosine + 38 L-Threonine + 10 L-Cysteine + 68 L-Leucine + 12 L-Histidine + 36 L-Valine + 23 L-Proline + 33 L-Isoleucine  (cytoplasm)

11176. PAS_chr1-4_0144 folding into c
   PAS_chr1-4_0144_peptide -> PAS_chr1-4_0144_folding  (cytoplasm)

11177. PAS_chr1-4_0144 Misfolding
   PAS_chr1-4_0144_folding -> PAS_chr1-4_0144_misfolding  (cytoplasm)

11178. PAS_chr1-4_0144 Misfolding
   PAS_chr1-4_0144_misfolding -> PAS_chr1-4_0144_subunit  (cytoplasm)

11179. r_PAS_chr1-4_0144_subunit_degradation
   412 H2O + 412 ATP + PAS_chr1-4_0144_subunit -> 412 H+ + 412 Phosphate + 12 L-Glutamine + 17 L-Glutamate + 412 ADP + 10 L-Methionine + 16 L-Serine + 17 L-Alanine + 22 L-Aspartate + 24 Glycine + 15 L-Asparagine + 10 L-Arginine + 2 L-Tryptophan + 16 L-Phenylalanine + 22 L-Lysine + 16 L-Tyrosine + 20 L-Threonine + 7 L-Cysteine + 28 L-Leucine + 5 L-Histidine + 30 L-Valine + 10 L-Proline + 19 L-Isoleucine  (cytoplasm)

11180. PAS_chr1-4_0149_Post_translation_PSTA_sec_RAC_complex
   PAS_chr1-4_0149_peptide -> PAS_chr1-4_0149_translocate_1  (cytoplasm)

11181. PAS_chr1-4_0149_Post_translation_PSTA_sec_Ssa1_Ydj1_Snl1_complex
   H2O + ATP + PAS_chr1-4_0149_translocate_1 -> H+ + Phosphate + ADP + PAS_chr1-4_0149_translocate_2  (cytoplasm)

11182. PAS_chr1-4_0149_Post_translation_PSTA_sec_SEC61SEC63C_complex
   PAS_chr1-4_0149_translocate_2 -> PAS_chr1-4_0149_translocate_3  (cytoplasm)

11183. PAS_chr1-4_0149_OG_EROG_Pmt2p_Pmt5p_Pmt1p_Pmt6p_Pmt4p_complex ER O-glycosylation
   4 Dolichyl phosphate D-mannose + PAS_chr1-4_0149 -> 4 Dolichyl phosphate + PAS_chr1-4_0149_OG_M1  (endoplasmic reticulum)

11184. PAS chr1-4 0149 OG M1 ERAD misfold sec Kar2p complex
   9 ATP + 9 H2O + PAS_chr1-4_0149_OG_M1 -> 9 ADP + 9 Phosphate + 9 H+ + PAS_chr1-4_0149_OG_M1_misf  (endoplasmic reticulum)

11185. PAS chr1-4 0149 OG M1 ERAD2B
   PAS_chr1-4_0149_OG_M1_misf -> PAS_chr1-4_0149_OG_M1_misf_G1  (endoplasmic reticulum)

11186. PAS_chr1-4_0149_OG_M1_ER no real function3
   PAS_chr1-4_0149_OG_M1_misf_G1 -> PAS_chr1-4_0149_OG_M1_misf_G2  (endoplasmic reticulum)

11187. PAS_chr1-4_0149_OG_M1_ER no real function4
   PAS_chr1-4_0149_OG_M1_misf_G2 -> PAS_chr1-4_0149_OG_M1_misf_G3  (endoplasmic reticulum)

11188. PAS chr1-4 0149 OG M1 GPImisfoldII
   PAS_chr1-4_0149_OG_M1_misf_G3 -> PAS_chr1-4_0149_OG_M1_misf_G4  (endoplasmic reticulum)

11189. PAS chr1-4 0149 OG M1 sec Ubc6p Ubc7p Hrd1p Hrd3p Der1p complex
   PAS_chr1-4_0149_OG_M1_misf_G4 -> PAS_chr1-4_0149_OG_M1_misf_G5  (endoplasmic reticulum)

11190. PAS chr1-4 0149 OG M1 ERADM2 sec Ubc6p Ubc7p Doa10p complex
   PAS_chr1-4_0149_OG_M1_misf_G4 -> PAS_chr1-4_0149_OG_M1_misf_G5  (endoplasmic reticulum)

11191. PAS chr1-4 0149 OG M1 cycle accumulation
   PAS_chr1-4_0149_OG_M1_misf -> PAS_chr1-4_0149_OG_M1_misf2  (endoplasmic reticulum)

11192. PAS chr1-4 0149 OG M1 cycle accumulation sec acc kar2p complex
   90 ATP + 90 H2O + PAS_chr1-4_0149_OG_M1_misf2 -> 90 ADP + 90 Phosphate + 90 H+ + PAS_chr1-4_0149_OG_M1_misfolding_acc  (endoplasmic reticulum)

11193. PAS_chr1-4_0149_OG_M1_COPII_TransM_ERGL1B_sec_Sec12p_Sar1p_Sec23p_Sec24p_Bet1p_Bos1p_complex Pre budding complex forming for soluble proteins
   H2O + GTP + PAS_chr1-4_0149_OG_M1 -> Phosphate + H+ + GDP + PAS_chr1-4_0149_OG_M1_COP_coated  (endoplasmic reticulum)

11194. PAS_chr1-4_0149_OG_M1_COPII_TransM_ERGL1B_sec_Sec12p_Sar1p_Shl23p_Lst1p_Bet1p_Bos1p_complex Pre budding complex forming for soluble proteins
   H2O + GTP + PAS_chr1-4_0149_OG_M1 -> Phosphate + H+ + GDP + PAS_chr1-4_0149_OG_M1_COP_coated  (endoplasmic reticulum)

11195. PAS_chr1-4_0150 folding into c
   PAS_chr1-4_0150_peptide -> PAS_chr1-4_0150_folding  (cytoplasm)

11196. PAS_chr1-4_0150 Misfolding
   PAS_chr1-4_0150_folding -> PAS_chr1-4_0150_misfolding  (cytoplasm)

11197. PAS_chr1-4_0150 Misfolding
   PAS_chr1-4_0150_misfolding -> PAS_chr1-4_0150_subunit  (cytoplasm)

11198. r_PAS_chr1-4_0150_subunit_degradation
   882 H2O + 882 ATP + PAS_chr1-4_0150_subunit -> 882 H+ + 882 Phosphate + 25 L-Glutamine + 39 L-Glutamate + 882 ADP + 9 L-Methionine + 47 L-Serine + 65 L-Alanine + 36 L-Aspartate + 62 Glycine + 29 L-Asparagine + 24 L-Arginine + 9 L-Tryptophan + 31 L-Phenylalanine + 38 L-Lysine + 24 L-Tyrosine + 38 L-Threonine + 2 L-Cysteine + 65 L-Leucine + 18 L-Histidine + 43 L-Valine + 39 L-Proline + 37 L-Isoleucine  (cytoplasm)

11199. PAS_chr1-4_0153 folding into c
   PAS_chr1-4_0153_peptide -> PAS_chr1-4_0153_folding  (cytoplasm)

11200. PAS_chr1-4_0153 Misfolding
   PAS_chr1-4_0153_folding -> PAS_chr1-4_0153_misfolding  (cytoplasm)

11201. PAS_chr1-4_0153 Misfolding
   PAS_chr1-4_0153_misfolding -> PAS_chr1-4_0153_subunit  (cytoplasm)

11202. r_PAS_chr1-4_0153_subunit_degradation
   1820 H2O + 1820 ATP + PAS_chr1-4_0153_subunit -> 1820 H+ + 1820 Phosphate + 54 L-Glutamine + 81 L-Glutamate + 1820 ADP + 17 L-Methionine + 99 L-Serine + 92 L-Alanine + 102 L-Aspartate + 91 Glycine + 61 L-Asparagine + 65 L-Arginine + 14 L-Tryptophan + 54 L-Phenylalanine + 90 L-Lysine + 51 L-Tyrosine + 86 L-Threonine + 7 L-Cysteine + 153 L-Leucine + 25 L-Histidine + 101 L-Valine + 74 L-Proline + 84 L-Isoleucine  (cytoplasm)

11203. PAS_chr1-4_0160 folding into c
   PAS_chr1-4_0160_peptide -> PAS_chr1-4_0160_folding  (cytoplasm)

11204. PAS_chr1-4_0160 Misfolding
   PAS_chr1-4_0160_folding -> PAS_chr1-4_0160_misfolding  (cytoplasm)

11205. PAS_chr1-4_0160 Misfolding
   PAS_chr1-4_0160_misfolding -> PAS_chr1-4_0160_subunit  (cytoplasm)

11206. r_PAS_chr1-4_0160_subunit_degradation
   1095 H2O + 1095 ATP + PAS_chr1-4_0160_subunit -> 1095 H+ + 1095 Phosphate + 36 L-Glutamine + 62 L-Glutamate + 1095 ADP + 15 L-Methionine + 60 L-Serine + 80 L-Alanine + 51 L-Aspartate + 51 Glycine + 25 L-Asparagine + 34 L-Arginine + 3 L-Tryptophan + 27 L-Phenylalanine + 54 L-Lysine + 26 L-Tyrosine + 52 L-Threonine + 14 L-Cysteine + 82 L-Leucine + 13 L-Histidine + 75 L-Valine + 40 L-Proline + 44 L-Isoleucine  (cytoplasm)

11207. PAS_chr1-4_0181 folding into c
   PAS_chr1-4_0181_peptide -> PAS_chr1-4_0181_folding  (cytoplasm)

11208. PAS_chr1-4_0181 Misfolding
   PAS_chr1-4_0181_folding -> PAS_chr1-4_0181_misfolding  (cytoplasm)

11209. PAS_chr1-4_0181 Misfolding
   PAS_chr1-4_0181_misfolding -> PAS_chr1-4_0181_subunit  (cytoplasm)

11210. r_PAS_chr1-4_0181_subunit_degradation
   538 H2O + 538 ATP + PAS_chr1-4_0181_subunit -> 538 H+ + 538 Phosphate + 17 L-Glutamine + 24 L-Glutamate + 538 ADP + 11 L-Methionine + 37 L-Serine + 18 L-Alanine + 26 L-Aspartate + 23 Glycine + 23 L-Asparagine + 20 L-Arginine + 3 L-Tryptophan + 9 L-Phenylalanine + 28 L-Lysine + 16 L-Tyrosine + 15 L-Threonine + 7 L-Cysteine + 34 L-Leucine + 18 L-Histidine + 29 L-Valine + 30 L-Proline + 27 L-Isoleucine  (cytoplasm)

11211. PAS_chr1-4_0187_Post_translation_PSTA_sec_RAC_complex
   PAS_chr1-4_0187_peptide -> PAS_chr1-4_0187_translocate_1  (cytoplasm)

11212. PAS_chr1-4_0187_Post_translation_PSTA_sec_Ssa1_Ydj1_Snl1_complex
   H2O + ATP + PAS_chr1-4_0187_translocate_1 -> H+ + Phosphate + ADP + PAS_chr1-4_0187_translocate_2  (cytoplasm)

11213. PAS_chr1-4_0187_Post_translation_PSTA_sec_SEC61SEC63C_complex
   PAS_chr1-4_0187_translocate_2 -> PAS_chr1-4_0187_translocate_3  (cytoplasm)

11214. PAS_chr1-4_0188 folding into c
   PAS_chr1-4_0188_peptide -> PAS_chr1-4_0188_folding  (cytoplasm)

11215. PAS_chr1-4_0188 Misfolding
   PAS_chr1-4_0188_folding -> PAS_chr1-4_0188_misfolding  (cytoplasm)

11216. PAS_chr1-4_0188 Misfolding
   PAS_chr1-4_0188_misfolding -> PAS_chr1-4_0188_subunit  (cytoplasm)

11217. r_PAS_chr1-4_0188_subunit_degradation
   513 H2O + 513 ATP + PAS_chr1-4_0188_subunit -> 513 H+ + 513 Phosphate + 24 L-Glutamine + 33 L-Glutamate + 513 ADP + 6 L-Methionine + 24 L-Serine + 25 L-Alanine + 14 L-Aspartate + 21 Glycine + 19 L-Asparagine + 12 L-Arginine + 5 L-Tryptophan + 21 L-Phenylalanine + 30 L-Lysine + 16 L-Tyrosine + 24 L-Threonine + 2 L-Cysteine + 37 L-Leucine + 6 L-Histidine + 32 L-Valine + 19 L-Proline + 26 L-Isoleucine  (cytoplasm)

11218. PAS_chr1-4_0194_Post_translation_PSTA_sec_RAC_complex
   PAS_chr1-4_0194_peptide -> PAS_chr1-4_0194_translocate_1  (cytoplasm)

11219. PAS_chr1-4_0194_Post_translation_PSTA_sec_Ssa1_Ydj1_Snl1_complex
   H2O + ATP + PAS_chr1-4_0194_translocate_1 -> H+ + Phosphate + ADP + PAS_chr1-4_0194_translocate_2  (cytoplasm)

11220. PAS_chr1-4_0194_Post_translation_PSTA_sec_SEC61SEC63C_complex
   PAS_chr1-4_0194_translocate_2 -> PAS_chr1-4_0194_translocate_3  (cytoplasm)

11221. PAS_chr1-4_0198 folding into c
   PAS_chr1-4_0198_peptide -> PAS_chr1-4_0198_folding  (cytoplasm)

11222. PAS_chr1-4_0198 Misfolding
   PAS_chr1-4_0198_folding -> PAS_chr1-4_0198_misfolding  (cytoplasm)

11223. PAS_chr1-4_0198 Misfolding
   PAS_chr1-4_0198_misfolding -> PAS_chr1-4_0198_subunit  (cytoplasm)

11224. r_PAS_chr1-4_0198_subunit_degradation
   406 H2O + 406 ATP + PAS_chr1-4_0198_subunit -> 406 H+ + 406 Phosphate + 11 L-Glutamine + 26 L-Glutamate + 406 ADP + 7 L-Methionine + 25 L-Serine + 18 L-Alanine + 14 L-Aspartate + 16 Glycine + 15 L-Asparagine + 16 L-Arginine + 2 L-Tryptophan + 12 L-Phenylalanine + 17 L-Lysine + 10 L-Tyrosine + 24 L-Threonine + 3 L-Cysteine + 33 L-Leucine + 4 L-Histidine + 32 L-Valine + 12 L-Proline + 17 L-Isoleucine  (cytoplasm)

11225. PAS_chr1-4_0218 folding into c
   PAS_chr1-4_0218_peptide -> PAS_chr1-4_0218_folding  (cytoplasm)

11226. PAS_chr1-4_0218 Misfolding
   PAS_chr1-4_0218_folding -> PAS_chr1-4_0218_misfolding  (cytoplasm)

11227. PAS_chr1-4_0218 Misfolding
   PAS_chr1-4_0218_misfolding -> PAS_chr1-4_0218_subunit  (cytoplasm)

11228. r_PAS_chr1-4_0218_subunit_degradation
   468 H2O + 468 ATP + PAS_chr1-4_0218_subunit -> 468 H+ + 468 Phosphate + 11 L-Glutamine + 21 L-Glutamate + 468 ADP + 10 L-Methionine + 25 L-Serine + 37 L-Alanine + 26 L-Aspartate + 27 Glycine + 14 L-Asparagine + 16 L-Arginine + 2 L-Tryptophan + 7 L-Phenylalanine + 26 L-Lysine + 9 L-Tyrosine + 20 L-Threonine + 4 L-Cysteine + 34 L-Leucine + 7 L-Histidine + 30 L-Valine + 14 L-Proline + 21 L-Isoleucine  (cytoplasm)

11229. PAS_chr1-4_0222 folding into c
   PAS_chr1-4_0222_peptide -> PAS_chr1-4_0222_folding  (cytoplasm)

11230. PAS_chr1-4_0222 Misfolding
   PAS_chr1-4_0222_folding -> PAS_chr1-4_0222_misfolding  (cytoplasm)

11231. PAS_chr1-4_0222 Misfolding
   PAS_chr1-4_0222_misfolding -> PAS_chr1-4_0222_subunit  (cytoplasm)

11232. r_PAS_chr1-4_0222_subunit_degradation
   356 H2O + 356 ATP + PAS_chr1-4_0222_subunit -> 356 H+ + 356 Phosphate + 17 L-Glutamine + 19 L-Glutamate + 356 ADP + 9 L-Methionine + 13 L-Serine + 18 L-Alanine + 18 L-Aspartate + 16 Glycine + 9 L-Asparagine + 15 L-Arginine + 4 L-Tryptophan + 10 L-Phenylalanine + 22 L-Lysine + 7 L-Tyrosine + 10 L-Threonine + 3 L-Cysteine + 30 L-Leucine + 6 L-Histidine + 20 L-Valine + 13 L-Proline + 16 L-Isoleucine  (cytoplasm)

11233. PAS_chr1-4_0233_Post_translation_PSTA_sec_RAC_complex
   PAS_chr1-4_0233_peptide -> PAS_chr1-4_0233_translocate_1  (cytoplasm)

11234. PAS_chr1-4_0233_Post_translation_PSTA_sec_Ssa1_Ydj1_Snl1_complex
   H2O + ATP + PAS_chr1-4_0233_translocate_1 -> H+ + Phosphate + ADP + PAS_chr1-4_0233_translocate_2  (cytoplasm)

11235. PAS_chr1-4_0233_Post_translation_PSTA_sec_SEC61SEC63C_complex
   PAS_chr1-4_0233_translocate_2 -> PAS_chr1-4_0233_translocate_3  (cytoplasm)

11236. PAS_chr1-4_0234 folding into c
   PAS_chr1-4_0234_peptide -> PAS_chr1-4_0234_folding  (cytoplasm)

11237. PAS_chr1-4_0234 Misfolding
   PAS_chr1-4_0234_folding -> PAS_chr1-4_0234_misfolding  (cytoplasm)

11238. PAS_chr1-4_0234 Misfolding
   PAS_chr1-4_0234_misfolding -> PAS_chr1-4_0234_subunit  (cytoplasm)

11239. r_PAS_chr1-4_0234_subunit_degradation
   386 H2O + 386 ATP + PAS_chr1-4_0234_subunit -> 386 H+ + 386 Phosphate + 11 L-Glutamine + 23 L-Glutamate + 386 ADP + 6 L-Methionine + 19 L-Serine + 19 L-Alanine + 19 L-Aspartate + 22 Glycine + 9 L-Asparagine + 12 L-Arginine + L-Tryptophan + 8 L-Phenylalanine + 23 L-Lysine + 6 L-Tyrosine + 14 L-Threonine + 7 L-Cysteine + 38 L-Leucine + 3 L-Histidine + 24 L-Valine + 15 L-Proline + 19 L-Isoleucine  (cytoplasm)

11240. PAS_chr1-4_0249 folding into c
   PAS_chr1-4_0249_peptide -> PAS_chr1-4_0249_folding  (cytoplasm)

11241. PAS_chr1-4_0249 Misfolding
   PAS_chr1-4_0249_folding -> PAS_chr1-4_0249_misfolding  (cytoplasm)

11242. PAS_chr1-4_0249 Misfolding
   PAS_chr1-4_0249_misfolding -> PAS_chr1-4_0249_subunit  (cytoplasm)

11243. r_PAS_chr1-4_0249_subunit_degradation
   2879 H2O + 2879 ATP + PAS_chr1-4_0249_subunit -> 2879 H+ + 2879 Phosphate + 72 L-Glutamine + 162 L-Glutamate + 2879 ADP + 43 L-Methionine + 167 L-Serine + 159 L-Alanine + 125 L-Aspartate + 136 Glycine + 96 L-Asparagine + 125 L-Arginine + 24 L-Tryptophan + 87 L-Phenylalanine + 131 L-Lysine + 72 L-Tyrosine + 112 L-Threonine + 16 L-Cysteine + 202 L-Leucine + 48 L-Histidine + 164 L-Valine + 110 L-Proline + 165 L-Isoleucine  (cytoplasm)

11244. PAS_chr1-4_0253 folding into c
   PAS_chr1-4_0253_peptide -> PAS_chr1-4_0253_folding  (cytoplasm)

11245. PAS_chr1-4_0253 Misfolding
   PAS_chr1-4_0253_folding -> PAS_chr1-4_0253_misfolding  (cytoplasm)

11246. PAS_chr1-4_0253 Misfolding
   PAS_chr1-4_0253_misfolding -> PAS_chr1-4_0253_subunit  (cytoplasm)

11247. r_PAS_chr1-4_0253_subunit_degradation
   711 H2O + 711 ATP + PAS_chr1-4_0253_subunit -> 711 H+ + 711 Phosphate + 19 L-Glutamine + 34 L-Glutamate + 711 ADP + 7 L-Methionine + 30 L-Serine + 42 L-Alanine + 39 L-Aspartate + 37 Glycine + 20 L-Asparagine + 36 L-Arginine + 4 L-Tryptophan + 20 L-Phenylalanine + 32 L-Lysine + 20 L-Tyrosine + 28 L-Threonine + L-Cysteine + 54 L-Leucine + 15 L-Histidine + 46 L-Valine + 31 L-Proline + 33 L-Isoleucine  (cytoplasm)

11248. PAS_chr1-4_0264 folding into c
   PAS_chr1-4_0264_peptide -> PAS_chr1-4_0264_folding  (cytoplasm)

11249. PAS_chr1-4_0264 Misfolding
   PAS_chr1-4_0264_folding -> PAS_chr1-4_0264_misfolding  (cytoplasm)

11250. PAS_chr1-4_0264 Misfolding
   PAS_chr1-4_0264_misfolding -> PAS_chr1-4_0264_subunit  (cytoplasm)

11251. r_PAS_chr1-4_0264_subunit_degradation
   734 H2O + 734 ATP + PAS_chr1-4_0264_subunit -> 734 H+ + 734 Phosphate + 14 L-Glutamine + 31 L-Glutamate + 734 ADP + 6 L-Methionine + 45 L-Serine + 41 L-Alanine + 36 L-Aspartate + 53 Glycine + 22 L-Asparagine + 19 L-Arginine + 4 L-Tryptophan + 35 L-Phenylalanine + 39 L-Lysine + 18 L-Tyrosine + 36 L-Threonine + 5 L-Cysteine + 49 L-Leucine + 9 L-Histidine + 37 L-Valine + 28 L-Proline + 39 L-Isoleucine  (cytoplasm)

11252. PAS_chr1-4_0274_Post_translation_PSTA_sec_RAC_complex
   PAS_chr1-4_0274_peptide -> PAS_chr1-4_0274_translocate_1  (cytoplasm)

11253. PAS_chr1-4_0274_Post_translation_PSTA_sec_Ssa1_Ydj1_Snl1_complex
   H2O + ATP + PAS_chr1-4_0274_translocate_1 -> H+ + Phosphate + ADP + PAS_chr1-4_0274_translocate_2  (cytoplasm)

11254. PAS_chr1-4_0274_Post_translation_PSTA_sec_SEC61SEC63C_complex
   PAS_chr1-4_0274_translocate_2 -> PAS_chr1-4_0274_translocate_3  (cytoplasm)

11255. PAS_chr1-4_0274_OG_EROG_Pmt2p_Pmt5p_Pmt1p_Pmt6p_Pmt4p_complex ER O-glycosylation
   Dolichyl phosphate D-mannose + PAS_chr1-4_0274 -> Dolichyl phosphate + PAS_chr1-4_0274_OG_M1  (endoplasmic reticulum)

11256. PAS_chr1-4_0292 folding into c
   PAS_chr1-4_0292_peptide -> PAS_chr1-4_0292_folding  (cytoplasm)

11257. PAS_chr1-4_0292 Misfolding
   PAS_chr1-4_0292_folding -> PAS_chr1-4_0292_misfolding  (cytoplasm)

11258. PAS_chr1-4_0292 Misfolding
   PAS_chr1-4_0292_misfolding -> PAS_chr1-4_0292_subunit  (cytoplasm)

11259. r_PAS_chr1-4_0292_subunit_degradation
   540 H2O + 540 ATP + PAS_chr1-4_0292_subunit -> 540 H+ + 540 Phosphate + 9 L-Glutamine + 25 L-Glutamate + 540 ADP + 6 L-Methionine + 24 L-Serine + 47 L-Alanine + 25 L-Aspartate + 40 Glycine + 21 L-Asparagine + 11 L-Arginine + L-Tryptophan + 21 L-Phenylalanine + 40 L-Lysine + 4 L-Tyrosine + 16 L-Threonine + 43 L-Leucine + 6 L-Histidine + 42 L-Valine + 16 L-Proline + 20 L-Isoleucine  (cytoplasm)

11260. PAS_chr1-4_0293 folding into c
   PAS_chr1-4_0293_peptide -> PAS_chr1-4_0293_folding  (cytoplasm)

11261. PAS_chr1-4_0293 Misfolding
   PAS_chr1-4_0293_folding -> PAS_chr1-4_0293_misfolding  (cytoplasm)

11262. PAS_chr1-4_0293 Misfolding
   PAS_chr1-4_0293_misfolding -> PAS_chr1-4_0293_subunit  (cytoplasm)

11263. r_PAS_chr1-4_0293_subunit_degradation
   461 H2O + 461 ATP + PAS_chr1-4_0293_subunit -> 461 H+ + 461 Phosphate + 15 L-Glutamine + 30 L-Glutamate + 461 ADP + 6 L-Methionine + 29 L-Serine + 13 L-Alanine + 35 L-Aspartate + 19 Glycine + 18 L-Asparagine + 14 L-Arginine + 4 L-Tryptophan + 15 L-Phenylalanine + 25 L-Lysine + 9 L-Tyrosine + 12 L-Threonine + 3 L-Cysteine + 46 L-Leucine + 11 L-Histidine + 21 L-Valine + 13 L-Proline + 18 L-Isoleucine  (cytoplasm)

11264. PAS_chr1-4_0295 folding into c
   PAS_chr1-4_0295_peptide -> PAS_chr1-4_0295_folding  (cytoplasm)

11265. PAS_chr1-4_0295 Misfolding
   PAS_chr1-4_0295_folding -> PAS_chr1-4_0295_misfolding  (cytoplasm)

11266. PAS_chr1-4_0295 Misfolding
   PAS_chr1-4_0295_misfolding -> PAS_chr1-4_0295_subunit  (cytoplasm)

11267. r_PAS_chr1-4_0295_subunit_degradation
   2442 H2O + 2442 ATP + PAS_chr1-4_0295_subunit -> 2442 H+ + 2442 Phosphate + 78 L-Glutamine + 154 L-Glutamate + 2442 ADP + 33 L-Methionine + 149 L-Serine + 168 L-Alanine + 97 L-Aspartate + 145 Glycine + 75 L-Asparagine + 72 L-Arginine + 21 L-Tryptophan + 65 L-Phenylalanine + 132 L-Lysine + 64 L-Tyrosine + 104 L-Threonine + 15 L-Cysteine + 157 L-Leucine + 27 L-Histidine + 131 L-Valine + 81 L-Proline + 112 L-Isoleucine  (cytoplasm)

11268. PAS_chr1-4_0303 folding into c
   PAS_chr1-4_0303_peptide -> PAS_chr1-4_0303_folding  (cytoplasm)

11269. PAS_chr1-4_0303 Misfolding
   PAS_chr1-4_0303_folding -> PAS_chr1-4_0303_misfolding  (cytoplasm)

11270. PAS_chr1-4_0303 Misfolding
   PAS_chr1-4_0303_misfolding -> PAS_chr1-4_0303_subunit  (cytoplasm)

11271. r_PAS_chr1-4_0303_subunit_degradation
   447 H2O + 447 ATP + PAS_chr1-4_0303_subunit -> 447 H+ + 447 Phosphate + 16 L-Glutamine + 30 L-Glutamate + 447 ADP + 10 L-Methionine + 26 L-Serine + 17 L-Alanine + 21 L-Aspartate + 26 Glycine + 10 L-Asparagine + 19 L-Arginine + L-Tryptophan + 9 L-Phenylalanine + 22 L-Lysine + 7 L-Tyrosine + 18 L-Threonine + 8 L-Cysteine + 45 L-Leucine + 7 L-Histidine + 22 L-Valine + 9 L-Proline + 22 L-Isoleucine  (cytoplasm)

11272. PAS_chr1-4_0314 folding into c
   PAS_chr1-4_0314_peptide -> PAS_chr1-4_0314_folding  (cytoplasm)

11273. PAS_chr1-4_0314 Misfolding
   PAS_chr1-4_0314_folding -> PAS_chr1-4_0314_misfolding  (cytoplasm)

11274. PAS_chr1-4_0314 Misfolding
   PAS_chr1-4_0314_misfolding -> PAS_chr1-4_0314_subunit  (cytoplasm)

11275. r_PAS_chr1-4_0314_subunit_degradation
   460 H2O + 460 ATP + PAS_chr1-4_0314_subunit -> 460 H+ + 460 Phosphate + 16 L-Glutamine + 28 L-Glutamate + 460 ADP + 9 L-Methionine + 14 L-Serine + 25 L-Alanine + 28 L-Aspartate + 19 Glycine + 13 L-Asparagine + 11 L-Arginine + 5 L-Tryptophan + 21 L-Phenylalanine + 35 L-Lysine + 20 L-Tyrosine + 12 L-Threonine + 5 L-Cysteine + 34 L-Leucine + 5 L-Histidine + 20 L-Valine + 10 L-Proline + 25 L-Isoleucine  (cytoplasm)

11276. PAS_chr1-4_0325_Post_translation_PSTA_sec_RAC_complex
   PAS_chr1-4_0325_peptide -> PAS_chr1-4_0325_translocate_1  (cytoplasm)

11277. PAS_chr1-4_0325_Post_translation_PSTA_sec_Ssa1_Ydj1_Snl1_complex
   H2O + ATP + PAS_chr1-4_0325_translocate_1 -> H+ + Phosphate + ADP + PAS_chr1-4_0325_translocate_2  (cytoplasm)

11278. PAS_chr1-4_0325_Post_translation_PSTA_sec_SEC61SEC63C_complex
   PAS_chr1-4_0325_translocate_2 -> PAS_chr1-4_0325_translocate_3  (cytoplasm)

11279. PAS_chr1-4_0329 folding into c
   PAS_chr1-4_0329_peptide -> PAS_chr1-4_0329_folding  (cytoplasm)

11280. PAS_chr1-4_0329 Misfolding
   PAS_chr1-4_0329_folding -> PAS_chr1-4_0329_misfolding  (cytoplasm)

11281. PAS_chr1-4_0329 Misfolding
   PAS_chr1-4_0329_misfolding -> PAS_chr1-4_0329_subunit  (cytoplasm)

11282. r_PAS_chr1-4_0329_subunit_degradation
   184 H2O + 184 ATP + PAS_chr1-4_0329_subunit -> 184 H+ + 184 Phosphate + 4 L-Glutamine + 5 L-Glutamate + 184 ADP + 2 L-Methionine + 6 L-Serine + 6 L-Alanine + 12 L-Aspartate + 8 Glycine + 6 L-Asparagine + 5 L-Arginine + 2 L-Tryptophan + 9 L-Phenylalanine + 11 L-Lysine + 6 L-Tyrosine + 12 L-Threonine + 2 L-Cysteine + 9 L-Leucine + 5 L-Histidine + 9 L-Valine + 11 L-Proline + 13 L-Isoleucine  (cytoplasm)

11283. PAS_chr1-4_0338 folding into c
   PAS_chr1-4_0338_peptide -> PAS_chr1-4_0338_folding  (cytoplasm)

11284. PAS_chr1-4_0338 Misfolding
   PAS_chr1-4_0338_folding -> PAS_chr1-4_0338_misfolding  (cytoplasm)

11285. PAS_chr1-4_0338 Misfolding
   PAS_chr1-4_0338_misfolding -> PAS_chr1-4_0338_subunit  (cytoplasm)

11286. r_PAS_chr1-4_0338_subunit_degradation
   713 H2O + 713 ATP + PAS_chr1-4_0338_subunit -> 713 H+ + 713 Phosphate + 30 L-Glutamine + 38 L-Glutamate + 713 ADP + 11 L-Methionine + 36 L-Serine + 57 L-Alanine + 39 L-Aspartate + 35 Glycine + 13 L-Asparagine + 20 L-Arginine + 11 L-Tryptophan + 20 L-Phenylalanine + 47 L-Lysine + 22 L-Tyrosine + 32 L-Threonine + 3 L-Cysteine + 43 L-Leucine + 14 L-Histidine + 26 L-Valine + 21 L-Proline + 32 L-Isoleucine  (cytoplasm)

11287. PAS_chr1-4_0367_Post_translation_PSTA_sec_RAC_complex
   PAS_chr1-4_0367_peptide -> PAS_chr1-4_0367_translocate_1  (cytoplasm)

11288. PAS_chr1-4_0367_Post_translation_PSTA_sec_Ssa1_Ydj1_Snl1_complex
   H2O + ATP + PAS_chr1-4_0367_translocate_1 -> H+ + Phosphate + ADP + PAS_chr1-4_0367_translocate_2  (cytoplasm)

11289. PAS_chr1-4_0367_Post_translation_PSTA_sec_SEC61SEC63C_complex
   PAS_chr1-4_0367_translocate_2 -> PAS_chr1-4_0367_translocate_3  (cytoplasm)

11290. PAS_chr1-4_0380 folding into c
   PAS_chr1-4_0380_peptide -> PAS_chr1-4_0380_folding  (cytoplasm)

11291. PAS_chr1-4_0380 Misfolding
   PAS_chr1-4_0380_folding -> PAS_chr1-4_0380_misfolding  (cytoplasm)

11292. PAS_chr1-4_0380 Misfolding
   PAS_chr1-4_0380_misfolding -> PAS_chr1-4_0380_subunit  (cytoplasm)

11293. r_PAS_chr1-4_0380_subunit_degradation
   1319 H2O + 1319 ATP + PAS_chr1-4_0380_subunit -> 1319 H+ + 1319 Phosphate + 60 L-Glutamine + 63 L-Glutamate + 1319 ADP + 25 L-Methionine + 107 L-Serine + 59 L-Alanine + 53 L-Aspartate + 42 Glycine + 69 L-Asparagine + 47 L-Arginine + 5 L-Tryptophan + 41 L-Phenylalanine + 64 L-Lysine + 32 L-Tyrosine + 47 L-Threonine + 11 L-Cysteine + 115 L-Leucine + 29 L-Histidine + 56 L-Valine + 34 L-Proline + 57 L-Isoleucine  (cytoplasm)

11294. PAS_chr1-4_0381_Post_translation_PSTA_sec_RAC_complex
   PAS_chr1-4_0381_peptide -> PAS_chr1-4_0381_translocate_1  (cytoplasm)

11295. PAS_chr1-4_0381_Post_translation_PSTA_sec_Ssa1_Ydj1_Snl1_complex
   H2O + ATP + PAS_chr1-4_0381_translocate_1 -> H+ + Phosphate + ADP + PAS_chr1-4_0381_translocate_2  (cytoplasm)

11296. PAS_chr1-4_0381_Post_translation_PSTA_sec_SEC61SEC63C_complex
   PAS_chr1-4_0381_translocate_2 -> PAS_chr1-4_0381_translocate_3  (cytoplasm)

11297. PAS_chr1-4_0381_OG_EROG_Pmt2p_Pmt5p_Pmt1p_Pmt6p_Pmt4p_complex ER O-glycosylation
   Dolichyl phosphate D-mannose + PAS_chr1-4_0381 -> Dolichyl phosphate + PAS_chr1-4_0381_OG_M1  (endoplasmic reticulum)

11298. PAS_chr1-4_0390 folding into c
   PAS_chr1-4_0390_peptide -> PAS_chr1-4_0390_folding  (cytoplasm)

11299. PAS_chr1-4_0390 Misfolding
   PAS_chr1-4_0390_folding -> PAS_chr1-4_0390_misfolding  (cytoplasm)

11300. PAS_chr1-4_0390 Misfolding
   PAS_chr1-4_0390_misfolding -> PAS_chr1-4_0390_subunit  (cytoplasm)

11301. r_PAS_chr1-4_0390_subunit_degradation
   743 H2O + 743 ATP + PAS_chr1-4_0390_subunit -> 743 H+ + 743 Phosphate + 19 L-Glutamine + 44 L-Glutamate + 743 ADP + 10 L-Methionine + 47 L-Serine + 22 L-Alanine + 32 L-Aspartate + 30 Glycine + 29 L-Asparagine + 27 L-Arginine + 9 L-Tryptophan + 18 L-Phenylalanine + 47 L-Lysine + 29 L-Tyrosine + 42 L-Threonine + 6 L-Cysteine + 56 L-Leucine + 16 L-Histidine + 36 L-Valine + 19 L-Proline + 35 L-Isoleucine  (cytoplasm)

11302. PAS_chr1-4_0392 folding into c
   PAS_chr1-4_0392_peptide -> PAS_chr1-4_0392_folding  (cytoplasm)

11303. PAS_chr1-4_0392 Misfolding
   PAS_chr1-4_0392_folding -> PAS_chr1-4_0392_misfolding  (cytoplasm)

11304. PAS_chr1-4_0392 Misfolding
   PAS_chr1-4_0392_misfolding -> PAS_chr1-4_0392_subunit  (cytoplasm)

11305. r_PAS_chr1-4_0392_subunit_degradation
   292 H2O + 292 ATP + PAS_chr1-4_0392_subunit -> 292 H+ + 292 Phosphate + 15 L-Glutamine + 15 L-Glutamate + 292 ADP + 4 L-Methionine + 19 L-Serine + 13 L-Alanine + 11 L-Aspartate + 17 Glycine + 3 L-Asparagine + 10 L-Arginine + 3 L-Tryptophan + 11 L-Phenylalanine + 10 L-Lysine + L-Tyrosine + 13 L-Threonine + 3 L-Cysteine + 27 L-Leucine + 4 L-Histidine + 16 L-Valine + 11 L-Proline + 20 L-Isoleucine  (cytoplasm)

11306. PAS_chr1-4_0393 folding into c
   PAS_chr1-4_0393_peptide -> PAS_chr1-4_0393_folding  (cytoplasm)

11307. PAS_chr1-4_0393 Misfolding
   PAS_chr1-4_0393_folding -> PAS_chr1-4_0393_misfolding  (cytoplasm)

11308. PAS_chr1-4_0393 Misfolding
   PAS_chr1-4_0393_misfolding -> PAS_chr1-4_0393_subunit  (cytoplasm)

11309. r_PAS_chr1-4_0393_subunit_degradation
   384 H2O + 384 ATP + PAS_chr1-4_0393_subunit -> 384 H+ + 384 Phosphate + 7 L-Glutamine + 25 L-Glutamate + 384 ADP + 11 L-Methionine + 15 L-Serine + 33 L-Alanine + 17 L-Aspartate + 25 Glycine + 7 L-Asparagine + 11 L-Arginine + L-Tryptophan + 12 L-Phenylalanine + 24 L-Lysine + 5 L-Tyrosine + 11 L-Threonine + 7 L-Cysteine + 24 L-Leucine + 5 L-Histidine + 27 L-Valine + 10 L-Proline + 20 L-Isoleucine  (cytoplasm)

11310. PAS_chr1-4_0394_Post_translation_PSTA_sec_RAC_complex
   PAS_chr1-4_0394_peptide -> PAS_chr1-4_0394_translocate_1  (cytoplasm)

11311. PAS_chr1-4_0394_Post_translation_PSTA_sec_Ssa1_Ydj1_Snl1_complex
   H2O + ATP + PAS_chr1-4_0394_translocate_1 -> H+ + Phosphate + ADP + PAS_chr1-4_0394_translocate_2  (cytoplasm)

11312. PAS_chr1-4_0394_Post_translation_PSTA_sec_SEC61SEC63C_complex
   PAS_chr1-4_0394_translocate_2 -> PAS_chr1-4_0394_translocate_3  (cytoplasm)

11313. PAS_chr1-4_0394_OG_EROG_Pmt2p_Pmt5p_Pmt1p_Pmt6p_Pmt4p_complex ER O-glycosylation
   2 Dolichyl phosphate D-mannose + PAS_chr1-4_0394 -> 2 Dolichyl phosphate + PAS_chr1-4_0394_OG_M1  (endoplasmic reticulum)

11314. PAS_chr1-4_0417_Post_translation_PSTA_sec_RAC_complex
   PAS_chr1-4_0417_peptide -> PAS_chr1-4_0417_translocate_1  (cytoplasm)

11315. PAS_chr1-4_0417_Post_translation_PSTA_sec_Ssa1_Ydj1_Snl1_complex
   H2O + ATP + PAS_chr1-4_0417_translocate_1 -> H+ + Phosphate + ADP + PAS_chr1-4_0417_translocate_2  (cytoplasm)

11316. PAS_chr1-4_0417_Post_translation_PSTA_sec_SEC61SEC63C_complex
   PAS_chr1-4_0417_translocate_2 -> PAS_chr1-4_0417_translocate_3  (cytoplasm)

11317. PAS_chr1-4_0426_Post_translation_PSTA_sec_RAC_complex
   PAS_chr1-4_0426_peptide -> PAS_chr1-4_0426_translocate_1  (cytoplasm)

11318. PAS_chr1-4_0426_Post_translation_PSTA_sec_Ssa1_Ydj1_Snl1_complex
   H2O + ATP + PAS_chr1-4_0426_translocate_1 -> H+ + Phosphate + ADP + PAS_chr1-4_0426_translocate_2  (cytoplasm)